NAD metabolism in Escherichia coli 96 0107
Subsystem of AGORA2 Escherichia coli 96 0107, a genome-scale metabolic model of Escherichia coli 96 0107, version 2.01. It holds 20 reactions and 26 genes.

reaction | equation | compartment | EC | gene rule | PMID
L-aspartate oxidase | L-aspartate + Water + O2 => Hydrogen peroxide + Ammonium + Oxaloacetate | cytosol | 1.4.3.16 | WP_001094279.1 or BD89_RS08510 | -
L-aspartate oxidase | L-aspartate + Fumarate => proton + Iminoaspartate + Succinate | cytosol | 1.4.3.16 | - | -
quinolinate synthase | Dihydroxyacetone phosphate + Iminoaspartate => 2 Water + hydrogenphosphate + quinolinate(2-) | cytosol | 4.1.99.- | 1005415.3.993.peg | -
Nicotinate-Nucleotide Diphosphorylase (Carboxylating) | 2 proton + 5-Phospho-alpha-D-ribose 1-diphosphate + quinolinate(2-) => Carbon dioxide + Nicotinate D-ribonucleotide + Diphosphate | cytosol | 2.4.2.19 | 1005415.3.328.peg | -
Nicotinate-Nucleotide Adenylyltransferase | ATP + proton + Nicotinate D-ribonucleotide => Deamino-NAD+ + Diphosphate | cytosol | 2.7.7.1, 2.7.7.18 | 1005415.3.883.peg | -
NAD synthase (nh3) | ATP + Deamino-NAD+ + Ammonium => AMP + proton + Nicotinamide adenine dinucleotide + Diphosphate | cytosol | 6.3.1.5, 6.3.5.1 | 1005415.3.2366.peg | -
NAD Synthase (Glutamine-Hydrolysing) | ATP + Deamino-NAD+ + L-glutamine + Water => AMP + L-glutamate + proton + Nicotinamide adenine dinucleotide + Diphosphate | cytosol | 6.3.5.1 | WP_000970087.1 | -
Nicotinate-nucleotide dimethylbenzimidazole phosphoribosyltransferase | 5,6-Dimethylbenzimidazole + Nicotinate D-ribonucleotide => N1-(5-Phospho-alpha-D-ribosyl)-5,6-dimethylbenzimidazole + proton + Nicotinate | cytosol | 2.4.2.21 | BD89_RS11510 or WP_001193830.1 | -
NAPRTase | proton + Nicotinate + 5-Phospho-alpha-D-ribose 1-diphosphate => Nicotinate D-ribonucleotide + Diphosphate | cytosol | 2.4.2.11 | WP_001301736.1 or BD89_RS18575 | -
Nicotinate D-Ribonucleotide Phosphohydrolase | Water + Nicotinate D-ribonucleotide => Nicotinate D-ribonucleoside + hydrogenphosphate | cytosol | 3.1.3.-, 3.1.3.5 | BD89_RS20960 | -
nucleotide phosphatase | proton + Nicotinate + alpha-D-Ribose 1-phosphate <=> Nicotinate D-ribonucleoside + hydrogenphosphate | cytosol | 2.4.2.1 | BD89_RS23385 or WP_000224877.1 | -
L-aspartate oxidase | L-aspartate + O2 => Hydrogen peroxide + proton + Iminoaspartate | cytosol | 1.4.3.16 | 1005415.3.3383.peg | -
NAD Kinase | ATP + Nicotinamide adenine dinucleotide => ADP + proton + Nicotinamide adenine dinucleotide phosphate | cytosol | 2.7.1.23 | BD89_RS08345 | -
NAD kinase (dTTP) | dTTP + Nicotinamide adenine dinucleotide => dTDP + proton + Nicotinamide adenine dinucleotide phosphate | cytosol | 2.7.1.23 | BD89_RS08345 | -
NADP phosphatase | Water + Nicotinamide adenine dinucleotide phosphate => Nicotinamide adenine dinucleotide + hydrogenphosphate | cytosol | 3.1.3.-, 3.1.3.1, 3.1.3.2 | WP_001302045.1 | -
nicotinamide-nucleotide adenylyltransferase | ATP + proton + NMN => Nicotinamide adenine dinucleotide + Diphosphate | cytosol | 2.7.7.1, 2.7.7.18 | BD89_RS23360 or BD89_RS20240 | -
NMN phosphatase | ADP + proton + NMN => ATP + N-Ribosylnicotinamide | cytosol | 3.1.3.2 | BD89_RS23360 or BD89_RS23190 | -
Purine-Nucleoside Phosphorylase | hydrogenphosphate + N-Ribosylnicotinamide <=> proton + Nicotinamide + alpha-D-Ribose 1-phosphate | cytosol | 2.4.2.-, 2.4.2.1 | BD89_RS23385 or WP_000224877.1 | -
nicotinamidase | Water + Nicotinamide => Nicotinate + Ammonium | cytosol | 3.5.1.19 | BD89_RS13005 | -
NAD(P) transhydrogenase (B-specific) | Nicotinamide adenine dinucleotide + Nicotinamide adenine dinucleotide phosphate - reduced <=> Nicotinamide adenine dinucleotide - reduced + Nicotinamide adenine dinucleotide phosphate | cytosol | 1.6.1.1 | (WP_001120807.1 or BD89_RS01610) or BD89_RS13820 or (BD89_RS13825 or WP_000014036.1) | -

Genes: WP_001094279.1, BD89_RS08510, 1005415.3.3383.peg, BD89_RS08345, WP_001302045.1, 1005415.3.2366.peg, WP_000970087.1, WP_001301736.1, BD89_RS18575, BD89_RS23360, BD89_RS20240, BD89_RS23190, BD89_RS13005, 1005415.3.883.peg, BD89_RS11510, WP_001193830.1, 1005415.3.328.peg, BD89_RS23385, WP_000224877.1, BD89_RS20960, 1005415.3.993.peg, WP_001120807.1, BD89_RS01610, BD89_RS13820, BD89_RS13825, WP_000014036.1